# Cardiolipin Biosynthesis CL(12:0/i-14:0/i-19:0/24:0) (SMP0193843)

Organism: Homo sapiens
Category: Metabolite Pathway / Metabolic

## Summary
Cardiolipin (CL) is an important component of the inner mitochondrial membrane where it constitutes about 20% of the total lipid composition. It is essential for the optimal function of numerous enzymes that are involved in mitochondrial energy metabolism (Wikipedia). Cardiolipin biosynthesis occurs mainly in the mitochondria, but there also exists an alternative synthesis route for CDP-diacylglycerol that takes place in the endoplasmic reticulum. This second route may supplement this pathway. All membrane-localized enzymes are coloured dark green in the image. First, dihydroxyacetone phosphate (or glycerone phosphate) from glycolysis is used by the cytosolic enzyme glycerol-3-phosphate dehydrogenase [NAD(+)] to synthesize sn-glycerol 3-phosphate. Second, the mitochondrial outer membrane enzyme glycerol-3-phosphate acyltransferase esterifies an acyl-group to the sn-1 position of sn-glycerol 3-phosphate to form 1-acyl-sn-glycerol 3-phosphate (lysophosphatidic acid or LPA). Third, the enzyme 1-acyl-sn-glycerol-3-phosphate acyltransferase converts LPA into phosphatidic acid (PA or 1,2-diacyl-sn-glycerol 3-phosphate) by esterifying an acyl-group to the sn-2 position of the glycerol backbone. PA is then transferred to the inner mitochondrial membrane to continue cardiolipin synthesis. Fourth, magnesium-dependent phosphatidate cytidylyltransferase catalyzes the conversion of PA into CDP-diacylglycerol. Fifth, CDP-diacylglycerol--glycerol-3-phosphate 3-phosphatidyltransferase synthesizes phosphatidylglycerophosphate (PGP). Sixth, phosphatidylglycerophosphatase and protein-tyrosine phosphatase dephosphorylates PGP to form phosphatidylglycerol (PG). Last, cardiolipin synthase catalyzes the synthesis of cardiolipin by transferring a phosphatidyl group from a second CDP-diacylglycerol to PG. It requires a divalent metal cation cofactor.

## References
PMID 16678169, PMID 21173190, PMID 22409430, PMID 18238778, PMID 24549054, PMID 7772607, PMID 14702039, PMID 17974005